One subsystem of KBase model GCF_000008465.1, a genome-scale metabolic model of Idiomarina loihiensis L2TR: 25 reactions and 14 genes.
The model file names no subsystems; reactions are grouped by the subsystem or pathway that their identifiers have in BiGG, VMH, KEGG or MetaCyc, so a group may be only a fragment of its pathway.

1. Uroporphyrinogen I carboxy-lyase, EC 4.1.1.37
   4 H+ + UroporphyrinogenI <=> 4 CO2 + CoproporphyrinogenI  (cytosol)
   Genes: hemE

2. adenosylcobyric acid:(R)-1-aminopropan-2-yl phosphate ligase, EC 6.3.1.10
   ATP + (R)-1-Aminopropan-2-yl phosphate + Adenosylcobyric acid <=> ADP + Phosphate + H+ + Adenosyl cobinamide phosphate  (cytosol)
   Genes: IL_RS02475

3. Adenosyl cobinamide phosphate guanyltransferase, EC 2.7.7.62
   GTP + Adenosyl cobinamide phosphate => PPi + H+ + Adenosylcobinamide-GDP  (cytosol)

4. Adenosylcobalamin 5'-phosphate synthase, EC 2.7.8.26
   alpha-Ribazole + Adenosylcobinamide-GDP => H+ + GMP + Calomide  (cytosol)

5. 5-aminolevulinate hydro-lyase (adding 5-aminolevulinate and cyclizing; porphobilinogen-forming), EC 4.2.1.24
   2 5-Aminolevulinate => 2 H2O + H+ + Porphobilinogen  (cytosol)
   Genes: hemB

6. porphobilinogen:(4-[2-carboxyethyl]-3-[carboxymethyl]pyrrol-2-yl)methyltransferase (hydrolysing), EC 2.5.1.61, 4.3.1.8
   H2O + 4 Porphobilinogen => 4 NH3 + Hydroxymethylbilane  (cytosol)
   Genes: hemC

7. Hydroxymethylbilane hydro-lyase(cyclizing), EC 4.2.1.75
   Hydroxymethylbilane <=> H2O + UroporphyrinogenIII  (cytosol)
   Genes: IL_RS13105

8. Uroporphyrinogen-III carboxy-lyase, EC 4.1.1.37
   4 H+ + UroporphyrinogenIII <=> 4 CO2 + CoproporphyrinogenIII  (cytosol)
   Genes: hemE

9. coproporphyrinogen-III:S-adenosyl-L-methionine oxidoreductase(decarboxylating), EC 1.3.98.3, 1.3.99.22
   2 S-Adenosyl-L-methionine + CoproporphyrinogenIII <=> 2 CO2 + 2 L-Methionine + ProtoporphyrinogenIX + 2 5'-Deoxyadenosine  (cytosol)
   Genes: hemN

10. Coproporphyrinogen:oxygen oxidoreductase(decarboxylating), EC 1.3.3.3
   O2 + 2 H+ + CoproporphyrinogenIII <=> 2 H2O + 2 CO2 + ProtoporphyrinogenIX  (cytosol)
   Genes: hemF

11. Protoporphyrinogen-IX:oxygen oxidoreductase, EC 1.3.3.4
   3 O2 + 2 ProtoporphyrinogenIX => 6 H2O + 2 Protoporphyrin  (cytosol)

12. protoheme ferro-lyase (protoporphyrin-forming), EC 4.99.1.1
   Protoporphyrin + Fe2+ <=> Heme + 2 H+  (cytosol)
   Genes: hemH

13. protoheme IX farnesyltransferase, EC 2.5.1.-
   H2O + Heme + Farnesyldiphosphate <=> PPi + H+ + hemeO  (cytosol)
   Genes: cyoE

14. S-Adenosyl-L-methionine:uroporphyrin-III C-methyltransferase, EC 2.1.1.107
   2 S-Adenosyl-L-methionine + UroporphyrinogenIII => 2 S-Adenosyl-homocysteine + H+ + Precorrin 2  (cytosol)

15. S-Adenosyl-L-methionine:uroporphyrin-III C-methyltransferase, EC 1.3.1.76
   NAD + Precorrin 2 => NADH + 2 H+ + Sirohydrochlorin  (cytosol)

16. S-Adenosyl-L-methionine:uroporphyrin-III C-methyltransferase, EC 4.99.1.4
   Sirohydrochlorin + Fe2+ => 2 H+ + Siroheme  (cytosol)

17. (S)-4-Amino-5-oxopentanoate 4,5-aminomutase, EC 5.4.3.8
   5-Aminolevulinate <=> L-Glutamate1-semialdehyde  (cytosol)
   Genes: hemL

18. L-glutamate-semialdehyde: NADP+ oxidoreductase(L-glutamyl-tRNA(Glu)-forming), EC 1.2.1.70
   NADPH + H+ + L-Glutamyl-tRNA-Glu <=> NADP + L-Glutamate1-semialdehyde + tRNA-Glu  (cytosol)
   Genes: hemA

19. L-Glutamate:tRNA(Glu) ligase (AMP-forming), EC 6.1.1.17, 6.1.1.24
   ATP + L-Glutamate + tRNA-Glu => PPi + AMP + H+ + L-Glutamyl-tRNA-Glu  (cytosol)
   Genes: gltX

20. Fe(II):oxygen oxidoreductase, EC 1.16.3.1
   O2 + 4 H+ + 4 Fe2+ <=> 2 H2O + 4 fe3  (cytosol)
   Genes: dps and IL_RS12080

21. adenosylcobyric acid:(R)-1-aminopropan-2-ol ligase (ADP-forming), EC 6.3.1.10
   ATP + 1-Aminopropan-2-ol + Adenosylcobyric acid <=> ADP + Phosphate + H+ + Adenosyl cobinamide  (cytosol)
   Genes: IL_RS02475

22. Adenosyl cobinamide kinase, EC 2.7.1.156
   ATP + Adenosyl cobinamide => ADP + H+ + Adenosyl cobinamide phosphate  (cytosol)

23. ATP:cobinamide Cobeta-adenosyltransferase, EC 2.5.1.17
   ATP + H+ + Cobinamide => Triphosphate + Adenosyl cobinamide  (cytosol)

24. Nicotinate-nucleotide:dimethylbenzimidazole phospho-D-ribosyltransferase, EC 2.4.2.21
   Nicotinate ribonucleotide + Dimethylbenzimidazole => H+ + Niacin + alpha-Ribazole 5'-phosphate  (cytosol)

25. alpha-ribazole 5-phosphate phosphatase, EC 3.1.3.73
   H2O + alpha-Ribazole 5'-phosphate => Phosphate + alpha-Ribazole  (cytosol)

Subsystem: Porphyrin and chlorophyll metabolism